Terpenoid backbone biosynthesis in Capnocytophaga sp. ChDC OS43
Subsystem of 209053.3 (emmamglass/ProbioticsAndWomensHealth), a genome-scale metabolic model of Capnocytophaga sp. ChDC OS43. It holds 11 reactions and 7 genes.
The model file names no subsystems; reactions are grouped by the subsystem or pathway that their identifiers have in BiGG, VMH, KEGG or MetaCyc, so a group may be only a fragment of its pathway.
Identifiers like capn:CBG49_00155 are KEGG genes, often of other species, which seem to stand in for this genome's matching genes.

1. Hydroxymethylglutaryl-Coa Reductase (rxn37685_c), EC 1.1.1.88
   Mevalonic acid + 2 NAD + CoA ⇌ 2 NADH + 2 H+ + HMG-CoA  (cytosol)
   Genes: capn:CBG49_00155

2. (E)-4-hydroxy-3-methylbut-2-en-1-yl diphosphate reductase (rxn26481_c), EC 1.17.1.2
   1-Hydroxy-2-methyl-2-butenyl 4-diphosphate + NADH + H+ → H2O + NAD + DMAPP  (cytosol)
   Genes: piv:NCTC13079_00754

3. Isopentenylpyrophosphate Isomerase (rxn19936_c), EC 5.3.3.2
   Isopentenyldiphosphate ⇌ DMAPP  (cytosol)
   Genes: capn:CBG49_09350

4. (2E,6E)-farnesyl diphosphate synthetase (rxn38135_c), EC 2.5.1.1
   Isopentenyldiphosphate + DMAPP → PPi + H+ + Geranyldiphosphate  (cytosol)
   Genes: capn:CBG49_07655

5. (2E,6E)-farnesyl diphosphate synthase (rxn38104_c), EC 2.5.1.10
   Geranyldiphosphate + Isopentenyldiphosphate → PPi + H+ + Farnesyldiphosphate  (cytosol)
   Genes: capn:CBG49_07655

6. (2E,6E)-Farnesyl-Diphosphate:Isopentenyl-Diphosphate Farnesyltranstransferase (Adding 5 Isopentenyl Units) (rxn09037_c), EC 2.5.1.90
   Farnesyldiphosphate + 5 Isopentenyldiphosphate → 5 PPi + 5 H+ + Farnesylfarnesylgeraniol  (cytosol)
   Genes: capn:CBG49_07825

7. Trans,Trans-Farnesyl-Diphosphate:Isopentenyl-Diphosphate Farnesyltranstransferase (rxn38099_c), EC 2.5.1.29
   Isopentenyldiphosphate + Farnesyldiphosphate → PPi + H+ + Geranylgeranyl diphosphate  (cytosol)
   Genes: capn:CBG49_07655

8. (E)-4-hydroxy-3-methylbut-2-en-1-yl diphosphate reductase (rxn19956_c), EC 1.17.1.2
   NADPH + H+ + 1-Hydroxy-2-methyl-2-butenyl 4-diphosphate → H2O + NADP + Isopentenyldiphosphate  (cytosol)
   Genes: piv:NCTC13079_00754

9. Di-Trans,Poly-Cis-Decaprenyl-Diphosphate:Isopentenyl-Diphosphate (rxn32376_c), EC 2.5.1.31
   7 Isopentenyldiphosphate + trans,trans,cis-Geranylgeranyl diphosphate → Bactoprenyl diphosphate + 7 PPi + 7 H+  (cytosol)
   Genes: capn:CBG49_07090

10. ATP:(R)-5-phosphomevalonate phosphotransferase (rxn02322_c), EC 2.7.4.2
   ATP + H+ + 5-phosphomevalonate ⇌ ADP + 5-diphosphomevalonate  (cytosol)

11. Atp:(R)-5-Diphosphomevalonate Carboxy-Lyase (Adding Atp; Isopentenyl-Diphosphate-Forming) (rxn00829_c), EC 4.1.1.33
   5-diphosphomevalonate + ATP → Isopentenyldiphosphate + ADP + Phosphate + CO2  (cytosol)
   Genes: capn:CBG49_01895

Genes: capn:CBG49_07090, capn:CBG49_01895, capn:CBG49_09350, capn:CBG49_07825, capn:CBG49_00155, piv:NCTC13079_00754, capn:CBG49_07655